Fatty Acid Metabolism in an organism or community that the file does not name
Subsystem of SRR9222124.asm1 (Gibbons-Lab/2021_microbiome_course_data), a genome-scale metabolic model of an organism or community that the file does not name. It holds 12 reactions and 3 genes.
The model file names no subsystems; reactions are grouped by the subsystem or pathway that their identifiers have in BiGG, VMH, KEGG or MetaCyc, so a group may be only a fragment of its pathway.

1. Stearoyl CoA desaturase  n C180CoA   n C181CoA, EC 1.14.19.1
   H+ + NADPH + O2 + Stearoyl-CoA (n-C18:0CoA) -> 2 H2O + NADP+ + Octadecenoyl-CoA (n-C18:1CoA)  (cytosol)

2. Fatty acid  CoA ligase  tetradecenoate, EC 6.2.1.3
   ATP + CoA + Tetradecenoate (n-C14:1) -> AMP + Diphosphate + Tetradecenoyl-CoA (n-C14:1CoA)  (cytosol)
   Genes: k79_33_1

3. FAO11
   ATP + 8 CoA + 6 FAD + 7 H2O + Hexadecenoate (n-C16:1) + 7 NAD+ -> 8 Acetyl-CoA + AMP + 6 FADH2 + 7 H+ + 7 NADH + Diphosphate  (cytosol)

4. Fatty acid synthase  n C80   lumped reaction, EC 2.3.1.85
   Acetyl-CoA + 8 H+ + 3 Malonyl CoA + 6 NADPH -> 3 CO2 + 4 CoA + 2 H2O + 6 NADP+ + Octanoate (n-C8:0)  (cytosol)
   Genes: k79_122_44

5. Fatty acid synthase  n C100, EC 2.3.1.85
   3 H+ + Malonyl CoA + 2 NADPH + Octanoate (n-C8:0) -> CO2 + CoA + Decanoate (n-C10:0) + H2O + 2 NADP+  (cytosol)
   Genes: k79_122_44

6. Fatty acid synthase  n C120, EC 2.3.1.85
   Decanoate (n-C10:0) + 3 H+ + Malonyl CoA + 2 NADPH -> CO2 + CoA + Dodecanoate (n-C12:0) + H2O + 2 NADP+  (cytosol)
   Genes: k79_122_44

7. Fatty acid synthase  n C140, EC 2.3.1.85
   Dodecanoate (n-C12:0) + 3 H+ + Malonyl CoA + 2 NADPH -> CO2 + CoA + H2O + 2 NADP+ + Tetradecanoate (n-C14:0)  (cytosol)
   Genes: k79_122_44 or k79_89_223

8. Fatty acid synthase  n C160, EC 2.3.1.85
   3 H+ + Malonyl CoA + 2 NADPH + Tetradecanoate (n-C14:0) -> CO2 + CoA + H2O + Hexadecanoate (n-C16:0) + 2 NADP+  (cytosol)
   Genes: k79_122_44

9. Fatty acid synthase  n C180, EC 2.3.1.85
   3 H+ + Hexadecanoate (n-C16:0) + Malonyl CoA + 2 NADPH -> CO2 + CoA + H2O + 2 NADP+ + Octadecanoate (n-C18:0)  (cytosol)
   Genes: k79_122_44

10. Fatty acid synthase  n C181
   4 H+ + Hexadecanoate (n-C16:0) + Malonyl CoA + 3 NADPH + O2 -> CO2 + CoA + 3 H2O + 3 NADP+ + Octadecenoate (n-C18:1)  (cytosol)
   Genes: k79_122_44

11. Fatty acid synthase  n C161
   4 H+ + Malonyl CoA + 3 NADPH + O2 + Tetradecanoate (n-C14:0) -> CO2 + CoA + 3 H2O + Hexadecenoate (n-C16:1) + 3 NADP+  (cytosol)
   Genes: k79_122_44

12. Long-Chain-Fatty-Acid Coenzyme A Ligase
   ATP + CoA + Dodecanoate (n-C12:0) -> AMP + Dodecanoyl-CoA (n-C12:0CoA) + Diphosphate  (cytosol)
   Genes: k79_33_1

Genes: k79_33_1, k79_122_44, k79_89_223